One subsystem of SRR9220303.asm1 (Gibbons-Lab/2021_microbiome_course_data), a genome-scale metabolic model of an organism or community that the file does not name: 14 reactions and 3 genes.
The model file names no subsystems; reactions are grouped by the subsystem or pathway that their identifiers have in BiGG, VMH, KEGG or MetaCyc, so a group may be only a fragment of its pathway.

1. Betaine-aldehyde dehydrogenase, EC 1.2.1.8
   Betaine aldehyde + H2O + Nicotinamide adenine dinucleotide phosphate → Glycine betaine + 2 H+ + Nicotinamide adenine dinucleotide phosphate - reduced  (cytosol)
   Rhea 30067, 30068; KEGG R02566; MetaNetX MNXR96238

2. Creatinase
   Creatine cytosol + H2O → Sarcosine + Urea  (cytosol)

3. Sarcosine oxidase  tetrahydrofolate dependent
   O2 + Sarcosine + 5,6,7,8-Tetrahydrofolate → Glycine + Hydrogen peroxide + 5,10-Methylenetetrahydrofolate  (cytosol)

4. Carnitine 3 dehydrogenase
   L-Carnitine + Nicotinamide adenine dinucleotide → 3 dehydrocarnitine + H+ + Nicotinamide adenine dinucleotide - reduced  (cytosol)

5. 3 oxoacid CoA transferase  Succinyl CoA dehydrocarnitine
   3 dehydrocarnitine + Succinyl-CoA → 3 dehydrocarnitine coenzyme A + Succinate  (cytosol)

6. Glycine betaine CoA C acetyltransferase
   Coenzyme A + 3 dehydrocarnitine coenzyme A ⇌ Acetyl-CoA + Glycine betaine coenzyme A  (cytosol)

7. Glycine betaine CoA thioesterase
   Glycine betaine coenzyme A + H2O → Coenzyme A + Glycine betaine + H+  (cytosol)

8. Creatinine iminohydrolase
   Creatinine + H2O + H+ → N Methylhydantoin + Ammonium  (cytosol)
   Genes: k141_14_28

9. N methylhydantoinase  ATP hydrolysing
   ATP + 2 H2O + N Methylhydantoin → N Carbamoylsarcosine + ADP + 2 H+ + Phosphate  (cytosol)

10. N carbamoylsarcosine amidohydrolase
   N Carbamoylsarcosine + H2O + 2 H+ → CO2 + Ammonium + Sarcosine  (cytosol)

11. Gamma glutamyl delta amino valeric acid hydrolase
   Gamma glutamyl gamma delta Aminovalerate acid + H2O → 5-Aminopentanoate + L-Glutamate  (cytosol)
   Genes: k141_20_154

12. Gamma glutamyl cadaverine synthase
   1,5-Diaminopentane + ATP + L-Glutamate → ADP + Gamma glutamyl cadaverine synthase + H+ + Phosphate  (cytosol)
   Genes: k141_1_94

13. Gamma glutamyl cadaverine oxidase
   Gamma glutamyl cadaverine synthase + H2O + O2 → Gamma glutamyl delta Aminopentanal + Hydrogen peroxide + Ammonium  (cytosol)

14. Gamma glutamyl delta aminovalerate dehydrogenase
   Gamma glutamyl delta Aminopentanal + H2O + Nicotinamide adenine dinucleotide ⇌ Gamma glutamyl gamma delta Aminovalerate acid + 2 H+ + Nicotinamide adenine dinucleotide - reduced  (cytosol)

Subsystem: Alternate Carbon and Nitrogen source, Amines and Polyamines Metabolism